Heriocheircanceri (maureencarey/paradigm): Nitrogen metabolism
Organism: an organism or community that the file does not name
3 reactions and 1 gene.
The model file names no subsystems; reactions are grouped by the subsystem or pathway that their identifiers have in BiGG, VMH, KEGG or MetaCyc, so a group may be only a fragment of its pathway.

reaction | equation | compartment | EC | gene rule | PMID
Nitrate reductase (NADH) | H+ + NADH + Nitrate → H2O + NAD+ + Nitrite | cytoplasm | 1.7.1.2, 1.7.1.1 | A0H76_1096-t39_1-p1 | -
Glycine cleavage system, cytosol | CO2 + 5,10-Methylenetetrahydrofolate + NADH + Ammonium → Glycine + NAD+ + 5,6,7,8-Tetrahydrofolate | cytoplasm | 1.4.4.2, 2.1.2.10, 1.8.1.4 | - | -
Ureidoglycolate hydrolase | H2O + 2 H+ + (-)-Ureidoglycolate → CO2 + Glyoxylate + 2 Ammonium | cytoplasm | 3.5.3.19, 3.5.1.116 | - | -